4 hydroxyphenylacetate catabolism in Shewanella oneidensis
Subsystem of MR1 (Unsaif/metabolic_modelling_advancements), a genome-scale metabolic model of Shewanella oneidensis. It holds 6 reactions and 1 gene.
The model file names no subsystems; reactions are grouped by the subsystem or pathway that their identifiers have in BiGG, VMH, KEGG or MetaCyc, so a group may be only a fragment of its pathway.

1. 4 hydroxyphenylacetate 3 monooxygenase FADH2, EC 1.14.14.9
   FADH2 + O2 + 4-Hydroxyphenylacetate -> FAD + H2O + 3-4-Dihydroxyphenylacetate  (cytosol)

2. 3 4 dihydroxyphenylacetate 2 3 dioxygenase, EC 1.13.11.15
   O2 + 3-4-Dihydroxyphenylacetate -> H+ + 2-Hydroxy-5-carboxymethylmuconate-Semialdehyde  (cytosol)

3. 4 carboxy 2 hydroxymuconate 6 semialdehyde dehydrogenase, EC 1.2.1.60
   H2O + NAD+ + 2-Hydroxy-5-carboxymethylmuconate-Semialdehyde -> 2 H+ + NADH + 5-Carboxymethyl-2-hydroxymuconate  (cytosol)

4. 5 carboxy 2 oxohept 3 enedioate decarboxylation
   H+ + 5-Carboxy-2-oxohept-3-enedioate -> CO2 + 2-Hydroxyhepta-2-4-dienedioate  (cytosol)
   Genes: NP_717198.1

5. 2hh24dd hydratase
   H2O + 2-Hydroxyhepta-2-4-dienedioate -> 4-Hydroxy-2-ketopimelate  (cytosol)

6. 4h2kpi Lyase, EC 4.1.2.52
   4-Hydroxy-2-ketopimelate -> Pyruvate + Succinic semialdehyde  (cytosol)